Alanine, aspartate and glutamate metabolism - Paenibacillus mucilaginosus K02
KEGG pathway pmw00250
Organism: Paenibacillus mucilaginosus K02 (Prokaryotes > Bacteria > Bacilli > Paenibacillus)
Genes are placed on KEGG's reference pathway by orthology. The organism may not use every step.
Class: Metabolism > Amino acid metabolism

[Reactions]
  4-Aminobutanoate <=> Succinate semialdehyde. 4-Aminobutanoate + 2-Oxoglutarate <=> Succinate semialdehyde + L-Glutamate (R01648, EC 2.6.1.19). Catalysed by 4-aminobutyrate aminotransferase / (S)-3-amino-2-methylpropionate transaminase / 5-aminovalerate transaminase: B2K_35275.
  L-Glutamate <=> Ammonia + 2-Oxoglutarate. L-Glutamate + NAD+ + H2O <=> 2-Oxoglutarate + Ammonia + NADH + H+ (R00243, EC 1.4.1.2). Catalysed by glutamate dehydrogenase: B2K_15195, B2K_29800, B2K_35290.
  L-Glutamate <=> Ammonia + 2-Oxoglutarate. L-Glutamate + NADP+ + H2O <=> 2-Oxoglutarate + Ammonia + NADPH + H+ (R00248, EC 1.4.1.13, 1.4.1.4). Catalysed by glutamate dehydrogenase (NADP+): B2K_20055; glutamate synthase (NADPH) large chain: B2K_02580, B2K_34950; glutamate synthase (NADPH) small chain: B2K_34945.
  L-Glutamine + 2-Oxoglutarate => L-Glutamate. 2 L-Glutamate + NADP+ <=> L-Glutamine + 2-Oxoglutarate + NADPH + H+ (R00114, EC 1.4.1.13). Catalysed by glutamate synthase (NADPH) large chain: B2K_02580, B2K_34950; glutamate synthase (NADPH) small chain: B2K_34945.
  L-Glutamate => L-Glutamine. ATP + L-Glutamate + Ammonia <=> ADP + Orthophosphate + L-Glutamine (R00253, EC 6.3.1.2). Catalysed by glutamine synthetase: B2K_15950, B2K_32205.
  L-Glutamine => Ammonia + L-Glutamate. L-Glutamine + H2O <=> L-Glutamate + Ammonia (R00256, EC 3.5.1.2, 6.3.5.5). Catalysed by glutaminase: B2K_31380; carbamoyl-phosphate synthase large subunit: B2K_27915; carbamoyl-phosphate synthase small subunit: B2K_27920; phosphoribosylformylglycinamidine synthase subunit PurQ / glutaminase: B2K_34745.
  L-Glutamine => Carbamoyl phosphate. 2 ATP + L-Glutamine + HCO3- + H2O <=> 2 ADP + Orthophosphate + L-Glutamate + Carbamoyl phosphate (R00575, EC 6.3.5.5). Catalysed by carbamoyl-phosphate synthase large subunit: B2K_27915; carbamoyl-phosphate synthase small subunit: B2K_27920.
  2-Oxoglutaramate => 2-Oxoglutarate. 2-Oxoglutaramate + H2O <=> 2-Oxoglutarate + Ammonia (R00269, EC 3.5.1.3). Catalysed by omega-amidase: B2K_27840.
  L-Glutamine => D-Glucosamine 6-phosphate. L-Glutamine + D-Fructose 6-phosphate <=> L-Glutamate + D-Glucosamine 6-phosphate (R00768, EC 2.6.1.16). Catalysed by glutamine---fructose-6-phosphate transaminase (isomerizing): B2K_35395.
  L-Glutamine => 5-Phosphoribosylamine. 5-Phosphoribosylamine + Diphosphate + L-Glutamate <=> L-Glutamine + 5-Phospho-alpha-D-ribose 1-diphosphate + H2O (R01072, EC 2.4.2.14). Catalysed by amidophosphoribosyltransferase: B2K_34735.
  (S)-1-Pyrroline-5-carboxylate <=> L-Glutamate. (S)-1-Pyrroline-5-carboxylate + NAD+ + 2 H2O <=> L-Glutamate + NADH + H+ (R00707, EC 1.2.1.88). Catalysed by 1-pyrroline-5-carboxylate dehydrogenase: B2K_36805.
  (S)-1-Pyrroline-5-carboxylate <=> L-Glutamate. (S)-1-Pyrroline-5-carboxylate + NADP+ + 2 H2O <=> L-Glutamate + NADPH + H+ (R00708, EC 1.2.1.88). Catalysed by 1-pyrroline-5-carboxylate dehydrogenase: B2K_36805.
  Pyruvate => L-Alanine. L-Alanine + NAD+ + H2O <=> Pyruvate + Ammonia + NADH + H+ (R00396, EC 1.4.1.1). Catalysed by alanine dehydrogenase: B2K_14960, B2K_18080.
  2-Oxosuccinamate => Oxaloacetate. 2-Oxosuccinamate + H2O <=> Oxaloacetate + Ammonia (R00348, EC 3.5.1.3). Catalysed by omega-amidase: B2K_27840.
  L-Aspartate => Oxaloacetate. L-Aspartate + H2O + Oxygen <=> Oxaloacetate + Ammonia + Hydrogen peroxide (R00357, EC 1.4.3.16). Catalysed by L-aspartate oxidase: B2K_35910.
  L-Aspartate => L-Asparagine. ATP + L-Aspartate + Ammonia <=> AMP + Diphosphate + L-Asparagine (R00483, EC 6.3.1.1). Catalysed by aspartate--ammonia ligase: B2K_06955.
  L-Asparagine => L-Aspartate. L-Asparagine + H2O <=> L-Aspartate + Ammonia (R00485, EC 3.5.1.1). Catalysed by L-asparaginase: ansB (B2K_10180), ansB (B2K_26160).
  L-Aspartate => Fumarate. L-Aspartate <=> Fumarate + Ammonia (R00490, EC 4.3.1.1). Catalysed by aspartate ammonia-lyase: fumC (B2K_38460), fumC (B2K_10195), B2K_35295.
  L-Aspartate <=> L-Asparagine. ATP + L-Aspartate + L-Glutamine + H2O <=> AMP + Diphosphate + L-Asparagine + L-Glutamate (R00578, EC 6.3.5.4). Catalysed by asparagine synthase (glutamine-hydrolysing): B2K_04290, B2K_05660, B2K_30990.
  L-Aspartate => N6-(1,2-Dicarboxyethyl)-AMP. GTP + IMP + L-Aspartate <=> GDP + Orthophosphate + N6-(1,2-Dicarboxyethyl)-AMP (R01135, EC 6.3.4.4). Catalysed by adenylosuccinate synthase: B2K_16800, B2K_37620.
  N6-(1,2-Dicarboxyethyl)-AMP => Fumarate. N6-(1,2-Dicarboxyethyl)-AMP <=> Fumarate + AMP (R01083, EC 4.3.2.2). Catalysed by adenylosuccinate lyase: B2K_34760.
  L-Aspartate => N-Carbamoyl-L-aspartate. Carbamoyl phosphate + L-Aspartate <=> Orthophosphate + N-Carbamoyl-L-aspartate (R01397, EC 2.1.3.2). Catalysed by aspartate carbamoyltransferase catalytic subunit: B2K_27930.
  L-Aspartate => N-(L-Arginino)succinate. ATP + L-Citrulline + L-Aspartate <=> AMP + Diphosphate + N-(L-Arginino)succinate (R01954, EC 6.3.4.5). Catalysed by argininosuccinate synthase: B2K_00630, B2K_25165.
  N-(L-Arginino)succinate => Fumarate. N-(L-Arginino)succinate <=> Fumarate + L-Arginine (R01086, EC 4.3.2.1). Catalysed by argininosuccinate lyase: B2K_22555.
